# Purine Ribonucleosides Degradation (SMP0488785)

Organism: Enterobacter cancerogenus ATCC 35316
Category: Metabolite Pathway / Metabolic
Propagated by homology from SMP0002088

## Description
Purine ribonucleoside degradation leads to the production of alpha-D-ribose-1-phosphate. Xanthosine is transported into the cytosol through a xapB. Once in the cytosol xanthosine interacts with phosphate through a xanthosine phosphorylase resulting in the release of a xanthine and a alpha-D-ribose-1-phosphate. Adenosine is transported through a nupC or a nupG transporter, once inside the cytosol it can either react with a phosphate through a adenosine phosphorylase resultin in the release of a adenine and an alpha-D-ribose-1-phosphate. Adenosine reacts with water and hydrogen ion through a adenosine deaminase resulting in the release of ammonium and inosine. Inosine reacts with phosphate through a inosine phosphorylase resulting in the release of a hypoxanthine and an alpha-D-ribose-1-phosphate. Guanosine reacts with a phosphate through a guanosine phosphorylase resulting in the release of a guanine and a alpha-D-ribose-1-phosphate.